# Biosynthesis of secondary metabolites - Corynebacterium epidermidicanis (part 2 of 2)
KEGG pathway cei01110
Organism: Corynebacterium epidermidicanis (Prokaryotes > Bacteria > Actinomycetota > Corynebacterium)
Genes are placed on KEGG's reference pathway by orthology. The organism may not use every step.

## Further reactions
  Acetaldehyde <=> Acetate. Acetaldehyde + NADP+ + H2O <=> Acetate + NADPH + H+ (R00711, EC 1.2.1.-). Catalysed by aldehyde dehydrogenase: aldA (CEPID_01515).
  Malonyl-CoA <=> Dodecanoyl-[acyl-carrier protein]. Malonyl-CoA + Acetyl-CoA <=> Dodecanoyl-[acyl-carrier protein] (R11671). Catalysed by 3-oxoacyl-[acyl-carrier protein] reductase: CEPID_09160.
  Pyruvate <=> Phosphoenolpyruvate. ATP + Pyruvate <=> ADP + Phosphoenolpyruvate (R00200, EC 2.7.1.40). Catalysed by pyruvate kinase: pyk (CEPID_08055), CEPID_11790.
  Pyruvate <=> Acetyl-CoA. Pyruvate + CoA + NAD+ <=> Acetyl-CoA + CO2 + NADH + H+ (R00209, EC 1.2.1.104). Catalysed by pyruvate dehydrogenase E1 component: aceE (CEPID_08810); dihydrolipoyl dehydrogenase: lpd; pyruvate dehydrogenase E2 component (dihydrolipoyllysine-residue acetyltransferase): aceF (CEPID_08560).
  Oxaloacetate <=> Phosphoenolpyruvate. GTP + Oxaloacetate <=> GDP + Phosphoenolpyruvate + CO2 (R00431, EC 4.1.1.32). Catalysed by phosphoenolpyruvate carboxykinase (GTP): pckG (CEPID_11570).
  Oxaloacetate <=> Phosphoenolpyruvate. ITP + Oxaloacetate <=> IDP + Phosphoenolpyruvate + CO2 (R00726, EC 4.1.1.32). Catalysed by phosphoenolpyruvate carboxykinase (GTP): pckG.
  L-Tyrosine <=> 3-(4-Hydroxyphenyl)pyruvate. L-Tyrosine + 2-Oxoglutarate <=> 3-(4-Hydroxyphenyl)pyruvate + L-Glutamate (R00734, EC 2.6.1.9). Catalysed by histidinol-phosphate aminotransferase: hisC, CEPID_08775, pat.
  all-trans-Neurosporene <=> beta-Zeacarotene (R04801, EC 5.5.1.19). Catalysed by lycopene beta-cyclase: CEPID_06660.
  Isopentenyl diphosphate + Geranyl diphosphate <=> 2-cis,6-trans-Farnesyl diphosphate. Geranyl diphosphate + Isopentenyl diphosphate <=> 2-cis,6-trans-Farnesyl diphosphate + Diphosphate (R08528, EC 2.5.1.68). Catalysed by short-chain Z-isoprenyl diphosphate synthase: uppS1 (CEPID_04395).
  Dimethylallyl diphosphate <=> tRNA containing 6-isopentenyladenosine. Dimethylallyl diphosphate + tRNA adenine <=> Diphosphate + tRNA containing 6-isopentenyladenosine (R01122, EC 2.5.1.75). Catalysed by tRNA dimethylallyltransferase: miaA (CEPID_07440).
  Dimethylallyl diphosphate <=> 1-Hydroxy-2-methyl-2-butenyl 4-diphosphate. Dimethylallyl diphosphate + 2 Oxidized ferredoxin + H2O <=> 1-Hydroxy-2-methyl-2-butenyl 4-diphosphate + 2 Reduced ferredoxin + 2 H+ (R08210, EC 1.17.7.4). Catalysed by 4-hydroxy-3-methylbut-2-en-1-yl diphosphate reductase: ispH.
  2,3-Dihydroxybenzoate <=> Enterochelin. 6 ATP + 3 2,3-Dihydroxybenzoate + 3 L-Serine <=> Enterochelin + 6 AMP + 6 Diphosphate (R07644, EC 6.3.2.14). Catalysed by enterobactin synthetase component D / holo-[acyl-carrier protein] synthase: CEPID_07595.
  L-Valine <=> 3-Methyl-2-oxobutanoic acid. L-Valine + Pyruvate <=> 3-Methyl-2-oxobutanoic acid + L-Alanine (R01215, EC 2.6.1.66). Catalysed by alanine-synthesizing transaminase: aspC (CEPID_11370).
  2-Oxoglutarate <=> Succinyl-CoA. 2-Oxoglutarate + CoA + NAD+ <=> Succinyl-CoA + CO2 + NADH + H+ (R08549, EC 1.2.1.105). Catalysed by dihydrolipoyl dehydrogenase: lpd; multifunctional 2-oxoglutarate metabolism enzyme: odhA (CEPID_04830).
  L-Glutamate <=> L-Glutamyl 5-phosphate. ATP + L-Glutamate <=> ADP + L-Glutamyl 5-phosphate (R00239, EC 2.7.2.11). Catalysed by glutamate 5-kinase: proB (CEPID_09650).
  L-Glutamate <=> N-Acetyl-L-glutamate. Acetyl-CoA + L-Glutamate <=> CoA + N-Acetyl-L-glutamate (R00259, EC 2.3.1.1). Catalysed by glutamate N-acetyltransferase / amino-acid N-acetyltransferase: argJ (CEPID_05830); N-acetylglutamate synthase: CEPID_10955.
  N-Acetyl-L-glutamate <=> N-Acetyl-L-glutamate 5-phosphate. ATP + N-Acetyl-L-glutamate <=> ADP + N-Acetyl-L-glutamate 5-phosphate (R02649, EC 2.7.2.8). Catalysed by acetylglutamate kinase: argB (CEPID_05835).
  Uroporphyrinogen I <=> Coproporphyrinogen I. Uroporphyrinogen I <=> Coproporphyrinogen I + 4 CO2 (R04972, EC 4.1.1.37). Catalysed by uroporphyrinogen decarboxylase: hemE.
  Coproporphyrinogen III <=> Coproporphyrin III. Coproporphyrinogen III + 3 Oxygen <=> Coproporphyrin III + 3 Hydrogen peroxide (R04178, EC 1.3.3.15). Catalysed by protoporphyrinogen/coproporphyrinogen III oxidase: hemY.
  Protoporphyrin <=> Magnesium protoporphyrin. ATP + Protoporphyrin + Magnesium cation + H2O <=> ADP + Orthophosphate + Magnesium protoporphyrin + 2 H+ (R03877, EC 6.6.1.1). Catalysed by magnesium chelatase subunit I: CEPID_07700.
  Heme <=> Heme O. Heme + H2O + trans,trans-Farnesyl diphosphate <=> Heme O + Diphosphate (R07411, EC 2.5.1.141). Catalysed by heme o synthase: ctaB (CEPID_06725).
  Heme O <=> Heme A. Heme O + H2O + 2 Acceptor <=> Heme A + 2 Reduced acceptor (R07412, EC 1.17.99.9). Catalysed by heme a synthase: ctaA (CEPID_06720).
  3-Phospho-D-glycerate <=> 3-Phospho-D-glyceroyl phosphate. ATP + 3-Phospho-D-glycerate <=> ADP + 3-Phospho-D-glyceroyl phosphate (R01512, EC 2.7.2.3). Catalysed by phosphoglycerate kinase: pgk (CEPID_06765).
  3-Phospho-D-glycerate <=> 3-Phosphonooxypyruvate. 3-Phospho-D-glycerate + NAD+ <=> 3-Phosphonooxypyruvate + NADH + H+ (R01513, EC 1.1.1.95). Catalysed by D-3-phosphoglycerate dehydrogenase / 2-oxoglutarate reductase: serA (CEPID_05430).
  L-Serine <=> Pyruvate. L-Serine <=> Pyruvate + Ammonia (R00220, EC 4.3.1.17, 4.3.1.19). Catalysed by L-serine dehydratase: CEPID_06860, CEPID_07030; threonine dehydratase: ilvA (CEPID_08230).
  L-Serine <=> O-Phospho-L-serine. O-Phospho-L-serine + H2O <=> L-Serine + Orthophosphate (R00582, EC 3.1.3.3). Catalysed by phosphoserine phosphatase: serB (CEPID_10150).
  O-Phospho-L-serine <=> 3-Phosphonooxypyruvate. O-Phospho-L-serine + 2-Oxoglutarate <=> 3-Phosphonooxypyruvate + L-Glutamate (R04173, EC 2.6.1.52). Catalysed by phosphoserine aminotransferase: serC (CEPID_03690).
  L-Homocysteine <=> L-Methionine. 5-Methyltetrahydrofolate + L-Homocysteine <=> Tetrahydrofolate + L-Methionine (R00946, EC 2.1.1.13). Catalysed by 5-methyltetrahydrofolate--homocysteine methyltransferase: metH (CEPID_06485).
  2-(2'-Methylthio)ethylmalic acid <=> 3-(2'-Methylthio)ethylmalic acid (R08620, EC 4.2.1.170). Catalysed by 3-isopropylmalate/(R)-2-methylmalate dehydratase large subunit: leuC.
  2-Oxo-5-methylthiopentanoic acid <=> Homomethionine. 2-Oxo-5-methylthiopentanoic acid + L-Amino acid <=> Homomethionine + 2-Oxo acid (R08622, EC 2.6.1.-). Catalysed by branched-chain amino acid aminotransferase: ilvE.
  D-Glycerate <=> 2-Phospho-D-glycerate. D-Glycerate + ATP <=> 2-Phospho-D-glycerate + ADP (R08572, EC 2.7.1.165). Catalysed by glycerate 2-kinase: CEPID_08030.
  2-Phospho-D-glycerate <=> Phosphoenolpyruvate. 2-Phospho-D-glycerate <=> Phosphoenolpyruvate + H2O (R00658, EC 4.2.1.11). Catalysed by enolase 1/2/3: eno (CEPID_04320).
  2-Phospho-D-glycerate <=> 3-Phospho-D-glycerate (R01518, EC 5.4.2.11). Catalysed by 2,3-bisphosphoglycerate-dependent phosphoglycerate mutase: gpmA (CEPID_11155).
  Ammonia <=> L-Glutamine. L-Glutamine + H2O <=> L-Glutamate + Ammonia (R00256, EC 6.3.5.5). Catalysed by carbamoyl-phosphate synthase large subunit: carB; carbamoyl-phosphate synthase small subunit: carA.
  L-Proline <=> (S)-1-Pyrroline-5-carboxylate. L-Proline + NAD+ <=> (S)-1-Pyrroline-5-carboxylate + NADH + H+ (R01248, EC 1.5.1.2). Catalysed by pyrroline-5-carboxylate reductase: proC (CEPID_11120).
  L-Proline <=> (S)-1-Pyrroline-5-carboxylate. L-Proline + NADP+ <=> (S)-1-Pyrroline-5-carboxylate + NADPH + H+ (R01251, EC 1.5.1.2). Catalysed by pyrroline-5-carboxylate reductase: proC.
  L-Proline <=> (S)-1-Pyrroline-5-carboxylate. L-Proline + Quinone <=> (S)-1-Pyrroline-5-carboxylate + Hydroquinone (R01253, EC 1.5.5.2). Catalysed by RHH-type transcriptional regulator, proline utilization regulon repressor / proline dehydrogenase / delta 1-pyrroline-5-carboxylate dehydrogenase: CEPID_02625.
  ATP + Glycerol <=> ADP + sn-Glycerol 3-phosphate (R00847, EC 2.7.1.30). Catalysed by glycerol kinase: glpK (CEPID_02860).
  Links sn-Glycerol 3-phosphate and Glycerol. sn-Glycerol 3-phosphate + H2O <=> Glycerol + Orthophosphate (R00841, EC 3.1.3.21). Catalysed by glycerol-1-phosphatase: CEPID_05935.
  Phosphatidate <=> CDP-diacylglycerol. CTP + Phosphatidate <=> Diphosphate + CDP-diacylglycerol (R01799, EC 2.7.7.41). Catalysed by phosphatidate cytidylyltransferase: cdsA (CEPID_07805).
  Phosphatidate <=> 1-Acyl-sn-glycerol 3-phosphate. Phosphatidate + CoA <=> 1-Acyl-sn-glycerol 3-phosphate + Acyl-CoA (R02241, EC 2.3.1.51). Catalysed by 1-acyl-sn-glycerol-3-phosphate acyltransferase: plsC (CEPID_08460).
  1,2-Diacyl-sn-glycerol <=> Phosphatidate. ATP + 1,2-Diacyl-sn-glycerol <=> ADP + Phosphatidate (R02240, EC 2.7.1.107). Catalysed by diacylglycerol kinase (ATP): CEPID_07105.
  Links Triacylglycerol and 1,2-Diacyl-sn-glycerol. Triacylglycerol + CoA <=> 1,2-Diacyl-sn-glycerol + Acyl-CoA (R02251, EC 2.3.1.20). Catalysed by diacylglycerol O-acyltransferase / trehalose O-mycolyltransferase / mycolyltransferase Ag85: CEPID_00750, CEPID_11645.
  ADP <=> ATP. ATP + NDP <=> ADP + Nucleoside triphosphate (R00331, EC 2.7.4.6). Catalysed by nucleoside-diphosphate kinase: ndk (CEPID_09685).
  L-Glutamate 5-semialdehyde <=> L-Glutamyl 5-phosphate. L-Glutamate 5-semialdehyde + Orthophosphate + NADP+ <=> L-Glutamyl 5-phosphate + NADPH + H+ (R03313, EC 1.2.1.41). Catalysed by glutamate-5-semialdehyde dehydrogenase: proA (CEPID_09640).
  N-Acetyl-L-glutamate 5-semialdehyde <=> N-Acetyl-L-glutamate 5-phosphate. N-Acetyl-L-glutamate 5-semialdehyde + Orthophosphate + NADP+ <=> N-Acetyl-L-glutamate 5-phosphate + NADPH + H+ (R03443, EC 1.2.1.38). Catalysed by N-acetyl-gamma-glutamyl-phosphate reductase: argC (CEPID_05825).
  sn-Glycerol 3-phosphate <=> Glycerone phosphate. sn-Glycerol 3-phosphate + NAD+ <=> Glycerone phosphate + NADH + H+ (R00842, EC 1.1.1.94). Catalysed by glycerol-3-phosphate dehydrogenase (NAD(P)+): gpsA (CEPID_05560).
  sn-Glycerol 3-phosphate <=> Glycerone phosphate. sn-Glycerol 3-phosphate + NADP+ <=> Glycerone phosphate + NADPH + H+ (R00844, EC 1.1.1.94). Catalysed by glycerol-3-phosphate dehydrogenase (NAD(P)+): gpsA.
  D-Ribulose 5-phosphate <=> D-Xylulose 5-phosphate (R01529, EC 5.1.3.1). Catalysed by ribulose-phosphate 3-epimerase: rpe (CEPID_06820).
  2-Polyprenyl-6-methoxy-1,4-benzoquinone <=> 2-Polyprenyl-3-methyl-6-methoxy-1,4-benzoquinone. 2-Polyprenyl-6-methoxy-1,4-benzoquinone + S-Adenosyl-L-methionine <=> 2-Polyprenyl-3-methyl-6-methoxy-1,4-benzoquinone + S-Adenosyl-L-homocysteine (R08774). Catalysed by demethylmenaquinone methyltransferase / 2-methoxy-6-polyprenyl-1,4-benzoquinol methylase: ubiE.
  D-Fructose 6-phosphate <=> D-Fructose 1,6-bisphosphate. ATP + D-Fructose 6-phosphate <=> ADP + D-Fructose 1,6-bisphosphate (R00756, EC 2.7.1.11). Catalysed by ATP-dependent phosphofructokinase / diphosphate-dependent phosphofructokinase: pfkA (CEPID_05350).
  D-Fructose 1,6-bisphosphate <=> Glycerone phosphate + D-Glyceraldehyde 3-phosphate (R01068, EC 4.1.2.13). Catalysed by fructose-bisphosphate aldolase, class II: fba (CEPID_01585).
  D-Glyceraldehyde 3-phosphate <=> Glycerone phosphate (R01015, EC 5.3.1.1). Catalysed by triosephosphate isomerase (TIM): tpiA (CEPID_06760).
  D-Glyceraldehyde 3-phosphate <=> 3-Phospho-D-glyceroyl phosphate. D-Glyceraldehyde 3-phosphate + Orthophosphate + NAD+ <=> 3-Phospho-D-glyceroyl phosphate + NADH + H+ (R01061, EC 1.2.1.12). Catalysed by glyceraldehyde 3-phosphate dehydrogenase (phosphorylating): CEPID_04215, gap (CEPID_06770).
  D-Glyceraldehyde 3-phosphate + D-Fructose 6-phosphate <=> D-Erythrose 4-phosphate + D-Xylulose 5-phosphate. D-Fructose 6-phosphate + D-Glyceraldehyde 3-phosphate <=> D-Erythrose 4-phosphate + D-Xylulose 5-phosphate (R01067, EC 2.2.1.1). Catalysed by transketolase: CEPID_06230, CEPID_06235, tkt (CEPID_06730).
  D-Glyceraldehyde 3-phosphate + Sedoheptulose 7-phosphate <=> D-Xylulose 5-phosphate + D-Ribose 5-phosphate. Sedoheptulose 7-phosphate + D-Glyceraldehyde 3-phosphate <=> D-Ribose 5-phosphate + D-Xylulose 5-phosphate (R01641, EC 2.2.1.1). Catalysed by transketolase: CEPID_06230, CEPID_06235, tkt.
  D-Ribose 5-phosphate <=> 5-Phospho-alpha-D-ribose 1-diphosphate. ATP + D-Ribose 5-phosphate <=> AMP + 5-Phospho-alpha-D-ribose 1-diphosphate (R01049, EC 2.7.6.1). Catalysed by ribose-phosphate pyrophosphokinase: prs (CEPID_04235).
  D-Ribose 5-phosphate <=> D-Ribulose 5-phosphate (R01056, EC 5.3.1.6). Catalysed by ribose 5-phosphate isomerase B: rpiB (CEPID_09790).
  D-Glyceraldehyde 3-phosphate + Sedoheptulose 7-phosphate <=> D-Erythrose 4-phosphate + D-Fructose 6-phosphate. Sedoheptulose 7-phosphate + D-Glyceraldehyde 3-phosphate <=> D-Erythrose 4-phosphate + D-Fructose 6-phosphate (R08575, EC 2.2.1.2). Catalysed by transaldolase: tal (CEPID_06735).
  D-Fructose 6-phosphate <=> D-Fructose 1,6-bisphosphate. D-Fructose 1,6-bisphosphate + H2O <=> D-Fructose 6-phosphate + Orthophosphate (R00762, EC 3.1.3.11). Catalysed by fructose-1,6-bisphosphatase II: glpX (CEPID_04500).
  D-Fructose 6-phosphate <=> D-Fructose 1,6-bisphosphate. Diphosphate + D-Fructose 6-phosphate <=> Orthophosphate + D-Fructose 1,6-bisphosphate (R00764, EC 2.7.1.90). Catalysed by ATP-dependent phosphofructokinase / diphosphate-dependent phosphofructokinase: pfkA.
  2-Oxoadipate <=> Glutaryl-CoA. 2-Oxoadipate + CoA + NAD+ <=> Glutaryl-CoA + CO2 + NADH + H+ (R01933, EC 1.2.1.-). Catalysed by dihydrolipoyl dehydrogenase: lpd.
  Glutaryl-CoA <=> Crotonoyl-CoA. Glutaryl-CoA + Electron-transferring flavoprotein <=> Crotonoyl-CoA + Reduced electron-transferring flavoprotein + CO2 (R02488, EC 1.3.8.6). Catalysed by glutaryl-CoA dehydrogenase: ACX4 (CEPID_11420).
  Indole <=> L-Tryptophan. L-Serine + Indole <=> L-Tryptophan + H2O (R00674, EC 4.2.1.20). Catalysed by tryptophan synthase alpha chain: trpA; tryptophan synthase beta chain: trpB2, trpB.
  meso-2,6-Diaminoheptanedioate <=> L-2-Amino-6-oxoheptanedioate. meso-2,6-Diaminoheptanedioate + NADP+ + H2O <=> L-2-Amino-6-oxoheptanedioate + Ammonia + NADPH + H+ (R02755, EC 1.4.1.16). Catalysed by diaminopimelate dehydrogenase: ddh (CEPID_10565).
  Propanoyl-CoA <=> (S)-Methylmalonyl-CoA. ATP + Propanoyl-CoA + HCO3- <=> ADP + Orthophosphate + (S)-Methylmalonyl-CoA (R01859, EC 6.4.1.3). Catalysed by acetyl-CoA/propionyl-CoA/long-chain acyl-CoA carboxylase, biotin carboxylase, biotin carboxyl carrier protein: bccA; propionyl-CoA/long-chain acyl-CoA carboxylase carboxyl transferase subunit: CEPID_02965, CEPID_02970; acyl-CoA carboxylase epsilon subunit: CEPID_02960.
  Prephenate <=> 3-(4-Hydroxyphenyl)pyruvate. Prephenate + NAD+ <=> 3-(4-Hydroxyphenyl)pyruvate + CO2 + NADH + H+ (R01728, EC 1.3.1.12). Catalysed by prephenate dehydrogenase: tyrA (CEPID_01105).
  Isocitrate <=> Oxalosuccinate. Isocitrate + NADP+ <=> Oxalosuccinate + NADPH + H+ (R01899, EC 1.1.1.42). Catalysed by isocitrate dehydrogenase: icd (CEPID_02740).
  Oxalosuccinate <=> 2-Oxoglutarate. Oxalosuccinate <=> 2-Oxoglutarate + CO2 (R00268, EC 1.1.1.42). Catalysed by isocitrate dehydrogenase: icd.
  (S)-Malate <=> Oxaloacetate. (S)-Malate + Quinone <=> Oxaloacetate + Hydroquinone (R00361, EC 1.1.5.4). Catalysed by malate dehydrogenase (quinone): mqo (CEPID_07705).
  (S)-Malate <=> Fumarate. (S)-Malate <=> Fumarate + H2O (R01082, EC 4.2.1.2). Catalysed by fumarate hydratase, class II: fumC (CEPID_04485).
  D-Glucose 1-phosphate <=> alpha-D-Glucose 6-phosphate (R00959, EC 5.4.2.2). Catalysed by phosphoglucomutase: pgm (CEPID_10230).
  alpha-D-Glucose 6-phosphate <=> beta-D-Glucose 6-phosphate (R02739, EC 5.3.1.9). Catalysed by glucose-6-phosphate isomerase: pgi (CEPID_03855).
  beta-D-Glucose 6-phosphate <=> D-Glucono-1,5-lactone 6-phosphate. beta-D-Glucose 6-phosphate + NADP+ <=> D-Glucono-1,5-lactone 6-phosphate + NADPH + H+ (R02736, EC 1.1.1.363, 1.1.1.49). Catalysed by glucose-6-phosphate 1-dehydrogenase: zwf (CEPID_06740).
  D-Glucono-1,5-lactone 6-phosphate <=> 6-Phospho-D-gluconate. D-Glucono-1,5-lactone 6-phosphate + H2O <=> 6-Phospho-D-gluconate (R02035, EC 3.1.1.31). Catalysed by 6-phosphogluconolactonase: pgl (CEPID_06750).
  6-Phospho-D-gluconate <=> D-Ribulose 5-phosphate. 6-Phospho-D-gluconate + NADP+ <=> D-Ribulose 5-phosphate + CO2 + NADPH + H+ (R01528, EC 1.1.1.44). Catalysed by 6-phosphogluconate dehydrogenase: CEPID_06175.
  6-Phospho-D-gluconate <=> D-Ribulose 5-phosphate. 6-Phospho-D-gluconate + NAD+ <=> D-Ribulose 5-phosphate + CO2 + NADH + H+ (R10221, EC 1.1.1.343). Catalysed by 6-phosphogluconate dehydrogenase: CEPID_06175.
  beta-D-Glucose 6-phosphate <=> D-Glucono-1,5-lactone 6-phosphate. beta-D-Glucose 6-phosphate + NAD+ <=> D-Glucono-1,5-lactone 6-phosphate + NADH + H+ (R10907, EC 1.1.1.363). Catalysed by glucose-6-phosphate 1-dehydrogenase: zwf.
  alpha-D-Glucose 6-phosphate <=> beta-D-Fructose 6-phosphate (R02740, EC 5.3.1.9). Catalysed by glucose-6-phosphate isomerase: pgi.
  alpha-D-Glucose 6-phosphate <=> D-Fructose 6-phosphate (R13199, EC 5.3.1.9). Catalysed by glucose-6-phosphate isomerase: pgi.
  D-Glucose 1-phosphate <=> D-Glucose 6-phosphate (R08639, EC 5.4.2.2). Catalysed by phosphoglucomutase: pgm.
  D-Glucose 6-phosphate <=> D-Glucose. ATP + D-Glucose <=> ADP + D-Glucose 6-phosphate (R00299, EC 2.7.1.2). Catalysed by glucokinase: CEPID_08465, CEPID_10015.
  D-Gluconic acid <=> 6-Phospho-D-gluconate. ATP + D-Gluconic acid <=> ADP + 6-Phospho-D-gluconate (R01737, EC 2.7.1.12). Catalysed by gluconokinase: gntK (CEPID_11515).
  D-Glucose 6-phosphate <=> D-Fructose 6-phosphate (R00771, EC 5.3.1.9). Catalysed by glucose-6-phosphate isomerase: pgi.
  D-Glucose 6-phosphate <=> 1D-myo-Inositol 3-phosphate (R07324, EC 5.5.1.4). Catalysed by myo-inositol-1-phosphate synthase: ino1 (CEPID_12065).
  1D-myo-Inositol 3-phosphate <=> myo-Inositol. 1D-myo-Inositol 3-phosphate + H2O <=> myo-Inositol + Orthophosphate (R01187, EC 3.1.3.25). Catalysed by myo-inositol-1(or 4)-monophosphatase: CEPID_07280, CEPID_08085.
  Starch <=> D-Glucose 1-phosphate. Starch + Orthophosphate <=> Amylose + D-Glucose 1-phosphate (R02111, EC 2.4.1.1). Catalysed by glycogen phosphorylase: glgP (CEPID_08050); 4-alpha-glucanotransferase: malQ (CEPID_08975).
  Starch <=> Maltose + Dextrin. Starch <=> Dextrin + Maltose (R02112, EC 3.2.1.1, 3.2.1.133). Catalysed by cyclomaltodextrinase / maltogenic alpha-amylase / neopullulanase: CEPID_12025; maltose alpha-D-glucosyltransferase / alpha-amylase: treS (CEPID_08995).
  Maltodextrin <=> Maltose. Maltodextrin + H2O <=> Maltose (R11262, EC 3.2.1.1, 3.2.1.133). Catalysed by cyclomaltodextrinase / maltogenic alpha-amylase / neopullulanase: CEPID_12025; maltose alpha-D-glucosyltransferase / alpha-amylase: treS.
  L-Homoserine <=> O-Succinyl-L-homoserine. Succinyl-CoA + L-Homoserine <=> CoA + O-Succinyl-L-homoserine (R01777, EC 2.3.1.46). Catalysed by homoserine O-acetyltransferase/O-succinyltransferase: metX (CEPID_02685).
  Succinate <=> Succinyl-CoA. ATP + Succinate + CoA <=> ADP + Orthophosphate + Succinyl-CoA (R00405, EC 6.2.1.5). Catalysed by succinyl-CoA synthetase alpha subunit: sucD (CEPID_00430); succinyl-CoA synthetase beta subunit: sucC (CEPID_00425).
  Succinate <=> Fumarate. Quinone + Succinate <=> Hydroquinone + Fumarate (R02164, EC 1.3.5.1). Catalysed by succinate dehydrogenase flavoprotein subunit: sdhA (CEPID_11225); succinate dehydrogenase iron-sulfur subunit: CEPID_11220; succinate dehydrogenase cytochrome b subunit: sdhC (CEPID_11230).
  Succinate <=> Succinyl-CoA. Succinyl-CoA + Acetate <=> Acetyl-CoA + Succinate (R10343, EC 2.8.3.18). Catalysed by succinyl-CoA:acetate CoA-transferase: cat1 (CEPID_10335).
  L-Threonine <=> 2-Oxobutanoate. L-Threonine <=> 2-Oxobutanoate + Ammonia (R00996, EC 4.3.1.19). Catalysed by threonine dehydratase: ilvA.
  Fe-coproporphyrin III <=> Coproporphyrin III. Fe-coproporphyrin III + 2 H+ <=> Coproporphyrin III + Fe2+ (R11329, EC 4.99.1.9). Catalysed by protoporphyrin/coproporphyrin ferrochelatase: hemH.
  Aminofructose 6-phosphate <=> Iminoerythrose 4-phosphate. Aminofructose 6-phosphate + D-Ribose 5-phosphate <=> Iminoerythrose 4-phosphate + Sedoheptulose 7-phosphate (R06590, EC 2.2.1.1). Catalysed by transketolase: CEPID_06230, CEPID_06235, tkt.
  AMP <=> ADP. ATP + AMP <=> 2 ADP (R00127, EC 2.7.4.3). Catalysed by adenylate kinase: adk (CEPID_02135).
  IMP <=> 1-(5'-Phosphoribosyl)-5-formamido-4-imidazolecarboxamide. IMP + H2O <=> 1-(5'-Phosphoribosyl)-5-formamido-4-imidazolecarboxamide (R01127, EC 3.5.4.10). Catalysed by phosphoribosylaminoimidazolecarboxamide formyltransferase / IMP cyclohydrolase: purH (CEPID_03885).
  IMP <=> Xanthosine 5'-phosphate. IMP + NAD+ + H2O <=> Xanthosine 5'-phosphate + NADH + H+ (R01130, EC 1.1.1.205). Catalysed by IMP dehydrogenase: guaB (CEPID_02460), CEPID_02465.
  Xanthosine 5'-phosphate <=> Xanthine. Xanthosine 5'-phosphate + Diphosphate <=> Xanthine + 5-Phospho-alpha-D-ribose 1-diphosphate (R02142, EC 2.4.2.8). Catalysed by hypoxanthine phosphoribosyltransferase: hpt (CEPID_10815).
  Xanthosine 5'-phosphate <=> Xanthosine. Xanthosine 5'-phosphate + H2O <=> Xanthosine + Orthophosphate (R02719, EC 3.1.3.5). Catalysed by 5'-nucleotidase: CEPID_03840, CEPID_07055.
  Xanthosine <=> Xanthine. Xanthosine + H2O <=> Xanthine + D-Ribose (R02143, EC 3.2.2.1). Catalysed by purine nucleosidase: CEPID_01635.
  L-Asparagine <=> L-Aspartate. L-Asparagine + H2O <=> L-Aspartate + Ammonia (R00485, EC 3.5.1.1). Catalysed by L-asparaginase: ansA1 (CEPID_07885), ansA (CEPID_08280).
  Sulfate <=> Adenylyl sulfate. ATP + Sulfate <=> Diphosphate + Adenylyl sulfate (R00529, EC 2.7.7.4). Catalysed by sulfate adenylyltransferase subunit 1: CEPID_09580; sulfate adenylyltransferase subunit 2: mmcV (CEPID_09575).
  L-Asparagine <=> L-Aspartate. ATP + L-Aspartate + L-Glutamine + H2O <=> AMP + Diphosphate + L-Asparagine + L-Glutamate (R00578, EC 6.3.5.4). Catalysed by asparagine synthase (glutamine-hydrolysing): asnB (CEPID_08515).
  (S)-Lactate <=> Pyruvate. (S)-Lactate + NAD+ <=> Pyruvate + NADH + H+ (R00703, EC 1.1.1.27). Catalysed by L-lactate dehydrogenase: CEPID_02935, ldh (CEPID_11795).
  Ethanol <=> Acetaldehyde. Ethanol + NADP+ <=> Acetaldehyde + NADPH + H+ (R00746, EC 1.1.1.2). Catalysed by alcohol dehydrogenase (NADP+): adhA (CEPID_05320).
  5-Phosphoribosylamine <=> 5-Phospho-alpha-D-ribose 1-diphosphate. 5-Phosphoribosylamine + Diphosphate + L-Glutamate <=> L-Glutamine + 5-Phospho-alpha-D-ribose 1-diphosphate + H2O (R01072, EC 2.4.2.14). Catalysed by amidophosphoribosyltransferase: purF (CEPID_10415).
  L-Leucine <=> 4-Methyl-2-oxopentanoate. L-Leucine + 2-Oxoglutarate <=> 4-Methyl-2-oxopentanoate + L-Glutamate (R01090, EC 2.6.1.42). Catalysed by branched-chain amino acid aminotransferase: ilvE.
  alpha-D-Glucose <=> beta-D-Glucose (R01602, EC 5.1.3.3). Catalysed by aldose 1-epimerase: CEPID_09265.
  beta-D-Glucose <=> beta-D-Glucose 6-phosphate. ATP + beta-D-Glucose <=> ADP + beta-D-Glucose 6-phosphate (R01600, EC 2.7.1.2). Catalysed by glucokinase: CEPID_08465, CEPID_10015.
  beta-D-Glucose <=> beta-D-Glucose 6-phosphate. Polyphosphate + beta-D-Glucose <=> Polyphosphate + beta-D-Glucose 6-phosphate (R02187, EC 2.7.1.63). Catalysed by polyphosphate glucokinase: ppgK (CEPID_07285).
  Apo-[acyl-carrier protein] <=> Acyl-carrier protein. CoA + Apo-[acyl-carrier protein] <=> Adenosine 3',5'-bisphosphate + Acyl-carrier protein (R01625, EC 2.7.8.7). Catalysed by holo-[acyl-carrier protein] synthase: CEPID_09940; enterobactin synthetase component D / holo-[acyl-carrier protein] synthase: CEPID_07595.
  alpha-D-Glucose <=> alpha-D-Glucose 6-phosphate. ATP + alpha-D-Glucose <=> ADP + alpha-D-Glucose 6-phosphate (R01786, EC 2.7.1.2). Catalysed by glucokinase: CEPID_08465, CEPID_10015.
  alpha-D-Glucose <=> alpha-D-Glucose 6-phosphate. Polyphosphate + alpha-D-Glucose <=> Polyphosphate + alpha-D-Glucose 6-phosphate (R02189, EC 2.7.1.63). Catalysed by polyphosphate glucokinase: ppgK.
  N-Acetylornithine <=> N-Acetyl-L-glutamate 5-semialdehyde. N-Acetylornithine + 2-Oxoglutarate <=> N-Acetyl-L-glutamate 5-semialdehyde + L-Glutamate (R02283, EC 2.6.1.11). Catalysed by acetylornithine/N-succinyldiaminopimelate aminotransferase: argD (CEPID_05840).
  (S)-3-Hydroxybutanoyl-CoA <=> Crotonoyl-CoA. (S)-3-Hydroxybutanoyl-CoA <=> Crotonoyl-CoA + H2O (R03026, EC 4.2.1.150, 4.2.1.17). Catalysed by enoyl-CoA hydratase: echA8 (CEPID_11440); short-chain-enoyl-CoA hydratase: paaF (CEPID_12225).
  (S)-2-Methylbutanoyl-CoA <=> 2-Methylbut-2-enoyl-CoA. (S)-2-Methylbutanoyl-CoA + Acceptor <=> 2-Methylbut-2-enoyl-CoA + Reduced acceptor (R03172, EC 1.3.8.5). Catalysed by short-chain 2-methylacyl-CoA dehydrogenase: CEPID_03915.
  5-Phosphoribosylamine <=> 5'-Phosphoribosylglycinamide. ATP + 5-Phosphoribosylamine + Glycine <=> ADP + Orthophosphate + 5'-Phosphoribosylglycinamide (R04144, EC 6.3.4.13). Catalysed by phosphoribosylamine---glycine ligase: purD (CEPID_10525).
  5'-Phosphoribosylglycinamide <=> 5'-Phosphoribosyl-N-formylglycinamide. 10-Formyltetrahydrofolate + 5'-Phosphoribosylglycinamide <=> Tetrahydrofolate + 5'-Phosphoribosyl-N-formylglycinamide (R04325, EC 2.1.2.2). Catalysed by phosphoribosylglycinamide formyltransferase 1: purN (CEPID_03880).
  5'-Phosphoribosyl-N-formylglycinamide <=> 2-(Formamido)-N1-(5'-phosphoribosyl)acetamidine. ATP + 5'-Phosphoribosyl-N-formylglycinamide + L-Glutamine + H2O <=> ADP + Orthophosphate + 2-(Formamido)-N1-(5'-phosphoribosyl)acetamidine + L-Glutamate (R04463, EC 6.3.5.3). Catalysed by phosphoribosylformylglycinamidine synthase: CEPID_03545.
  2-(Formamido)-N1-(5'-phosphoribosyl)acetamidine <=> Aminoimidazole ribotide. ATP + 2-(Formamido)-N1-(5'-phosphoribosyl)acetamidine <=> ADP + Orthophosphate + Aminoimidazole ribotide (R04208, EC 6.3.3.1). Catalysed by phosphoribosylformylglycinamidine cyclo-ligase: purM (CEPID_10410).
  Aminoimidazole ribotide <=> 5-Carboxyamino-1-(5-phospho-D-ribosyl)imidazole. ATP + Aminoimidazole ribotide + HCO3- <=> ADP + Orthophosphate + 5-Carboxyamino-1-(5-phospho-D-ribosyl)imidazole (R07404, EC 6.3.4.18). Catalysed by 5-(carboxyamino)imidazole ribonucleotide synthase: purK (CEPID_03035).
  5-Carboxyamino-1-(5-phospho-D-ribosyl)imidazole <=> 1-(5-Phospho-D-ribosyl)-5-amino-4-imidazolecarboxylate (R07405, EC 5.4.99.18). Catalysed by 5-(carboxyamino)imidazole ribonucleotide mutase: purE (CEPID_03050).
  1-(5-Phospho-D-ribosyl)-5-amino-4-imidazolecarboxylate <=> 1-(5'-Phosphoribosyl)-5-amino-4-(N-succinocarboxamide)-imidazole. ATP + 1-(5-Phospho-D-ribosyl)-5-amino-4-imidazolecarboxylate + L-Aspartate <=> ADP + Orthophosphate + 1-(5'-Phosphoribosyl)-5-amino-4-(N-succinocarboxamide)-imidazole (R04591, EC 6.3.2.6). Catalysed by phosphoribosylaminoimidazole-succinocarboxamide synthase: purC (CEPID_10505).
  1-(5'-Phosphoribosyl)-5-amino-4-(N-succinocarboxamide)-imidazole <=> 1-(5'-Phosphoribosyl)-5-amino-4-imidazolecarboxamide. 1-(5'-Phosphoribosyl)-5-amino-4-(N-succinocarboxamide)-imidazole <=> Fumarate + 1-(5'-Phosphoribosyl)-5-amino-4-imidazolecarboxamide (R04559, EC 4.3.2.2). Catalysed by adenylosuccinate lyase: purB (CEPID_10510).
  1-(5'-Phosphoribosyl)-5-amino-4-imidazolecarboxamide <=> 1-(5'-Phosphoribosyl)-5-formamido-4-imidazolecarboxamide. 10-Formyltetrahydrofolate + 1-(5'-Phosphoribosyl)-5-amino-4-imidazolecarboxamide <=> Tetrahydrofolate + 1-(5'-Phosphoribosyl)-5-formamido-4-imidazolecarboxamide (R04560, EC 2.1.2.3). Catalysed by phosphoribosylaminoimidazolecarboxamide formyltransferase / IMP cyclohydrolase: purH.
  5'-Phosphoribosylglycinamide <=> 5'-Phosphoribosyl-N-formylglycinamide. Formate + ATP + 5'-Phosphoribosylglycinamide <=> ADP + Orthophosphate + 5'-Phosphoribosyl-N-formylglycinamide (R06974, EC 6.3.1.21). Catalysed by phosphoribosylglycinamide formyltransferase 2: purT (CEPID_01660).
  (2S,3S)-3-Hydroxy-2-methylbutanoyl-CoA <=> 2-Methylbut-2-enoyl-CoA. (2S,3S)-3-Hydroxy-2-methylbutanoyl-CoA <=> 2-Methylbut-2-enoyl-CoA + H2O (R04204, EC 4.2.1.17). Catalysed by enoyl-CoA hydratase: echA8.
  2-Octaprenyl-6-methoxy-1,4-benzoquinone <=> 2-Octaprenyl-3-methyl-6-methoxy-1,4-benzoquinone. 2-Octaprenyl-6-methoxy-1,4-benzoquinone + S-Adenosyl-L-methionine <=> 2-Octaprenyl-3-methyl-6-methoxy-1,4-benzoquinone + S-Adenosyl-L-homocysteine (R04990). Catalysed by demethylmenaquinone methyltransferase / 2-methoxy-6-polyprenyl-1,4-benzoquinol methylase: ubiE.
  Very-long-chain acyl-CoA <=> Very-long-chain alpha-carboxyacyl-CoA. ATP + Very-long-chain acyl-CoA + HCO3- <=> ADP + Orthophosphate + Very-long-chain alpha-carboxyacyl-CoA (R13256, EC 6.4.1.-). Catalysed by acetyl-CoA/propionyl-CoA/long-chain acyl-CoA carboxylase, biotin carboxylase, biotin carboxyl carrier protein: bccA; long-chain acyl-CoA carboxylase carboxyl transferase subunit: pccB (CEPID_11610); propionyl-CoA/long-chain acyl-CoA carboxylase carboxyl transferase subunit: CEPID_02965, CEPID_02970; acyl-CoA carboxylase epsilon subunit: CEPID_02960.
  Meromycolic acid <=> Meromycoloyl-[acp Pks13]. ATP + Meromycolic acid + Acyl-carrier protein <=> AMP + Diphosphate + Meromycoloyl-[acp Pks13] (R13274, EC 6.2.1.-). Catalysed by fatty acyl-AMP ligase FadD32: CEPID_11620.
  Trehalose mycolic-beta-ketoester <=> Trehalose monomycolate. Trehalose monomycolate + NADP+ <=> Trehalose mycolic-beta-ketoester + NADPH + H+ (R13276). Catalysed by mycolic acid reductase: CEPID_09895.
  Trehalose monomycolate <=> Trehalose dimycolate + alpha,alpha-Trehalose. 2 Trehalose monomycolate <=> alpha,alpha-Trehalose + Trehalose dimycolate (R13277, EC 2.3.1.122). Catalysed by diacylglycerol O-acyltransferase / trehalose O-mycolyltransferase / mycolyltransferase Ag85: CEPID_00750, CEPID_11645.
  Links Sinigrin and Sinigrin-6-phosphate. Sinigrin + Protein N(pi)-phospho-L-histidine <=> Sinigrin-6-phosphate + Protein histidine (R13791, EC 2.7.1.-). Catalysed by beta-glucoside PTS system EIICBA component: ptsG (CEPID_10755).
  UDP-glucose <=> D-Glucose 1-phosphate. UTP + D-Glucose 1-phosphate <=> Diphosphate + UDP-glucose (R00289, EC 2.7.7.9). Catalysed by UTP--glucose-1-phosphate uridylyltransferase: galU2 (CEPID_04045).
  Sucrose <=> D-Fructose. Sucrose + H2O <=> D-Fructose + D-Glucose (R00801, EC 3.2.1.26). Catalysed by beta-fructofuranosidase: scrB (CEPID_04760).
  UDP-glucose <=> alpha,alpha'-Trehalose 6-phosphate. UDP-glucose + alpha-D-Glucose 6-phosphate <=> UDP + alpha,alpha'-Trehalose 6-phosphate (R02737, EC 2.4.1.15). Catalysed by trehalose 6-phosphate synthase: otsA (CEPID_10595).
  alpha,alpha'-Trehalose 6-phosphate <=> alpha,alpha-Trehalose. alpha,alpha'-Trehalose 6-phosphate + H2O <=> alpha,alpha-Trehalose + Orthophosphate (R02778, EC 3.1.3.12). Catalysed by trehalose 6-phosphate phosphatase: CEPID_10605.
  Prephytoene diphosphate <=> all-trans-Phytoene + Diphosphate (R07270, EC 2.5.1.32). Catalysed by 15-cis-phytoene synthase: CEPID_09010.
  Enzyme N6-(dihydrolipoyl)lysine + NAD+ <=> Enzyme N6-(lipoyl)lysine + NADH + H+ (R07618, EC 1.8.1.4). Catalysed by dihydrolipoyl dehydrogenase: lpd.

## Other genes on the map
  pks (CEPID_11615): polyketide synthase family protein [K12437]

## Modules complete in this genome
  Valine/isoleucine biosynthesis, pyruvate => valine / 2-oxobutanoate => isoleucine (M00019)
  Cysteine biosynthesis, serine => cysteine (M00021)
  Shikimate pathway, phosphoenolpyruvate + erythrose-4P => chorismate (M00022)
  Tryptophan biosynthesis, chorismate => tryptophan (M00023)
  C10-C20 isoprenoid biosynthesis, bacteria (M00364)
  C10-C20 isoprenoid biosynthesis, archaea (M00365)
  Histidine biosynthesis, PRPP => histidine (M00026)
  Threonine biosynthesis, aspartate => homoserine => threonine (M00018)
  C5 isoprenoid biosynthesis, non-mevalonate pathway (M00096)
  Leucine biosynthesis, 2-oxoisovalerate => 2-oxoisocaproate (M00432)
  dTDP-L-Rha biosynthesis, Glc-1P => dTDP-L-Rha (M00793)

## Related pathways
  Glycolysis / Gluconeogenesis; Citrate cycle (TCA cycle); Pentose phosphate pathway; Mycolic acid biosynthesis; Ubiquinone and other terpenoid-quinone biosynthesis; Arginine biosynthesis; Purine metabolism; Alanine, aspartate and glutamate metabolism; Glycine, serine and threonine metabolism; Monobactam biosynthesis; Cysteine and methionine metabolism; Valine, leucine and isoleucine degradation; Valine, leucine and isoleucine biosynthesis; Lysine biosynthesis; Carbapenem biosynthesis; Histidine metabolism; Tryptophan metabolism; Phenylalanine, tyrosine and tryptophan biosynthesis; Novobiocin biosynthesis; Cyanoamino acid metabolism; Starch and sucrose metabolism; Streptomycin biosynthesis; Polyketide sugar unit biosynthesis; Acarbose and validamycin biosynthesis; Glycerolipid metabolism; Glycerophospholipid metabolism; Glyoxylate and dicarboxylate metabolism; Butanoate metabolism; Riboflavin metabolism; Pantothenate and CoA biosynthesis; Porphyrin metabolism; Terpenoid backbone biosynthesis; Carotenoid biosynthesis; Biosynthesis of various antibiotics; Biosynthesis of various plant secondary metabolites; Biosynthesis of siderophore group nonribosomal peptides
